Inositol phosphate metabolism in Ruminococcus gauvreauii DSM 19829
Subsystem of AGORA 1.03 Ruminococcus gauvreauii DSM 19829, a genome-scale metabolic model of Ruminococcus gauvreauii DSM 19829. It holds 10 reactions and 25 genes.

- Water + 1D-myo-inositol 1-phosphate(2-) -> myo-inositol + hydrogenphosphate in the cytosol. Myo-Inositol 1-Phosphatase (EC 3.1.3.25), encoded by g.207264.CDS.3709.
- myo-inositol + Nicotinamide adenine dinucleotide -> 2-Inosose + proton + Nicotinamide adenine dinucleotide - reduced in the cytosol. inositol 2 dehydrogenase (EC 1.1.1.18), encoded by g.207264.CDS.2969 or g.207264.CDS.1771 or g.207264.CDS.3 or g.207264.CDS.803 or g.207264.CDS.2938 or g.207264.CDS.3104 or g.207264.CDS.3059 or g.207264.CDS.161 or g.207264.CDS.627 or g.207264.CDS.223 or g.207264.CDS.958 or g.207264.CDS.3203.
- 2-Inosose -> D-2,3-Diketo 4-deoxy-epi-inositol + Water in the cytosol. 2-Inosose dehydratase (EC 4.2.1.44), encoded by g.207264.CDS.3846 or g.207264.CDS.1205 or g.207264.CDS.196 or g.207264.CDS.3296 or g.207264.CDS.2617.
- D-2,3-Diketo 4-deoxy-epi-inositol + Water -> 2-deoxy-5-keto-D-gluconic acid + proton in the cytosol. D-2,3-Diketo 4-deoxy-epi-inositol dehydratase (EC 3.7.1), encoded by g.207264.CDS.1553.
- 5-Deoxy glucuronic acid <-> 2-deoxy-5-keto-D-gluconic acid in the cytosol. 5-deoxy-glucuronate isomerase (EC 5.3.1.-), encoded by g.207264.CDS.2720 or g.207264.CDS.1644 or g.207264.CDS.1529 or g.207264.CDS.831.
- ATP + 2-deoxy-5-keto-D-gluconic acid -> ADP + 6-phosphonato-5-dehydro-2-deoxy-D-gluconate(3-) + proton in the cytosol. 2-Deoxy-5-Keto-D-gluconate kinase (EC 2.7.1.92), encoded by g.207264.CDS.2875 and (g.207264.CDS.831 or g.207264.CDS.1529 or g.207264.CDS.1644 or g.207264.CDS.2720).
- 6-phosphonato-5-dehydro-2-deoxy-D-gluconate(3-) -> Dihydroxyacetone phosphate + 3-oxopropanoate in the cytosol. 2-Deoxy-5-keto-D-gluconate 6-phosphate aldolase (EC 4.1.2.29), encoded by g.207264.CDS.2555.
- D-2,3-Diketo 4-deoxy-epi-inositol + Water -> 5-Deoxy glucuronic acid + proton in the cytosol. D-2,3-Dikety 4-deoxy-epi-inisitol dehydratase, encoded by g.207264.CDS.1553.
- Water + 1D-myo-inositol 3-phosphate(2-) -> myo-inositol + hydrogenphosphate in the cytosol. Myo-Inositol 3-Phosphatase (EC 3.1.3.25), encoded by g.207264.CDS.3709.
- Water + 1D-myo-inositol 4-phosphate(2-) -> myo-inositol + hydrogenphosphate in the cytosol. Myo-Inositol 4-Phosphatase (EC 3.1.3.25), encoded by g.207264.CDS.3709.